981333.9 (emmamglass/ProbioticsAndWomensHealth): Methane metabolism
Organism: Acinetobacter parvus DSM 16617 = CIP 108168
10 reactions and 14 genes.
The model file names no subsystems; reactions are grouped by the subsystem or pathway that their identifiers have in BiGG, VMH, KEGG or MetaCyc, so a group may be only a fragment of its pathway.
Gene identifiers with a prefix, such as afu:AF_0433, appear to be sequence matches in KEGG and can belong to other species.

reaction | equation | compartment | EC | gene rule | PMID
rxn07849 | Formylmethanofuran + H2O <-> Methanofuran + Formate | cytosol | 1.2.99.5 | afu:AF_0433 | -
S-FORMYLGLUTATHIONE-HYDROLASE-RXN | H2O + S-Formylglutathione <-> GSH + Formate + H+ | cytosol | 3.1.2.12 | asj:AsACE_p100120 or ads:FPL17_10875 | -
Formate dehydrogenase (NADP+) | NADP + Formate -> NADPH + CO2 | cytosol | 1.17.1.10, 1.2.1.43 | daf:Desaf_1699 or gpi:GPICK_13835 | -
Methylamine:L-glutamate N-methyltransferase | Methanamine + L-Glutamate <-> N-Methyl-L-glutamate + NH3 | cytosol | 2.1.1.21 | thap:FNC98_11570 | -
RXN-2962 | S-(Hydroxymethyl)glutathione + NAD <-> S-Formylglutathione + NADH + H+ | cytosol | 1.-.-.-, 1.1.1.284 | scl:sce0475 or ajn:BVL33_08680 | -
Fructose-Bisphosphate Aldolase, Putative | Glyceraldehyde3-phosphate + Glycerone-phosphate <-> D-fructose-1,6-bisphosphate | cytosol | 4.1.2.13 | ahl:AHTJS_08770 | -
Fructose-1,6-Bisphosphatase, Putative / D-Fructose-1,6-Bisphosphate 1-Phosphohydrolase, Putative / Fbpase, Putative | H2O + D-fructose-1,6-bisphosphate <-> D-fructose-6-phosphate + Phosphate | cytosol | 3.1.3.11 | ads:FPL17_08330 | -
5,10-methylenetetrahydromethanopterin:glycine hydroxymethyltransferase | H4MPT + L-Serine <-> 5,10-Methylenetetrahydromethanopterin + H2O + Glycine | cytosol | 2.1.2.-, 2.1.2.1 | aji:C0Z10_10315 or rgl:CS053_14505 or ano:RR32_06075 | -
L-glutamate:coenzyme F420-0 ligase (GDP-forming) | 10-[(2S,3S,4R)-5-{[(1S)-1-carboxylatoethyl phosphonato]oxy}-2,3,4-trihydroxypentyl]-8-hydroxy- 2,4-dioxo-2H,3H,4H,10H-pyrimido[4,5-b]quinolin-3-ide + L-Glutamate + GTP -> Coenzyme F420-1 + Phosphate + GDP + H+ | cytosol | 6.3.2.31 | sxi:SXIM_18240 | -
L-glutamate:coenzyme F420-1 ligase (GDP-forming) | Coenzyme F420-1 + L-Glutamate + GTP -> Coenzyme F420 + Phosphate + GDP + H+ | cytosol | 6.3.2.34 | sxi:SXIM_18240 | -